SRR22360836_bin.2 (ParkinsonLab/Chicken_microbiome): thiazole component of thiamine diphosphate biosynthesis II
Organism: an organism or community that the file does not name
3 reactions and 2 genes.

1. 1-Deoxy-D-xylulose-5-phosphate pyruvate-lyase (carboxylating) (rxn03909_c0), EC 2.2.1.7, 4.1.3.37
   H+ + Pyruvate + Glyceraldehyde3-phosphate → CO2 + 1-deoxy-D-xylulose5-phosphate  (cytosol)
   Genes: k141_2278_11053_12882
   KEGG R05636; MetaNetX MNXR97831

2. RXN-9787 (rxn25837_c0), EC 2.8.1.7
   L-Cysteine + a [ThiI sulfur-carrier protein]-L-cysteine → L-Alanine + a ThiI persulfide  (cytosol)
   Genes: k141_44192_7286_6141

3. RXN-9788 (rxn25838_c0), EC 2.8.1.7
   a ThiI persulfide + Adenylated-ThiS-Proteins + 2 Reducedferredoxin → AMP + a [ThiI sulfur-carrier protein]-L-cysteine + C-terminal Gly-NH-CH(2)-C(O)SH residue + 2 Oxidizedferredoxin  (cytosol)
   Genes: k141_44192_7286_6141